One subsystem of Pichia pastoris genome-scale metabolic model (EricAntonGarcia/AlgorithmsRPP), a genome-scale metabolic model of Komagataella pastoris: 23 reactions and 26 genes.

1. acetyl-CoA synthetase, EC 6.2.1.1
   CoA + ATP + acetate => acetyl-coa + diphosphate + AMP  (peroxisome)
   Genes: PAS_chr2-1_0767

2. aldehyde dehydrogenase (acetylaldehyde, NADP), mitochondrial, EC 1.2.1.4
   H2O + NADP+ + acetaldehyde => 2 h+ + NADPH + acetate  (mitochondria)
   Genes: PAS_chr2-1_0506 or PAS_chr3_0987 or PAS_chr4_0043 or PAS_chr4_0470

3. acetyl-CoA synthetase, EC 6.2.1.1
   ATP + CoA + acetate => diphosphate + AMP + acetyl-coa  (mitochondria)
   Genes: PAS_chr2-1_0767

4. acetyl-CoA hydrolase, mitochondrial (irreversible), EC 3.1.2.1
   H2O + acetyl-coa => h+ + CoA + acetate  (mitochondria)
   Genes: PAS_chr3_0253

5. homocitrate synthase, EC 2.3.3.14
   H2O + acetyl-coa + 2-oxoglutarate => h+ + CoA + homocitrate  (mitochondria)
   Genes: PAS_chr1-4_0421 or PAS_chr1-1_0313

6. homocitrate synthase, EC 4.1.3.21
   H2O + 2-oxoglutarate + acetyl-coa => h+ + CoA + homocitrate  (nucleus)
   Genes: PAS_chr1-1_0313

7. acetyl-CoA C-acetyltransferase, mitochondrial, EC 2.3.1.9
   CoA + acetoacetyl-coa => 2 acetyl-coa  (peroxisome)

8. malic enzyme (NAD), EC 1.1.1.38
   nad+ + l-malate => CO2 + NADH + pyruvate  (cytosol)
   Genes: PAS_chr3_0181

9. pyruvate decarboxylase (acetoin-forming)
   h+ + pyruvate + acetaldehyde => CO2 + (r)-acetoin  (cytosol)
   Genes: PAS_chr3_0188

10. pyruvate decarboxylase, EC 4.1.1.1
   h+ + pyruvate => CO2 + acetaldehyde  (cytosol)
   Genes: PAS_chr3_0188 or PAS_chr1-1_0394

11. aldehyde dehydrogenase (acetaldehyde, NADP), EC 1.2.1.4
   H2O + NADP+ + acetaldehyde => 2 h+ + NADPH + acetate  (cytosol)
   Genes: PAS_chr2-1_0506 or PAS_chr3_0987 or PAS_chr4_0043 or PAS_chr4_0470

12. acetyl-CoA synthetase, EC 6.2.1.1
   ATP + CoA + acetate => diphosphate + AMP + acetyl-coa  (cytosol)
   Genes: PAS_chr3_0403 or PAS_chr2-1_0767

13. acetyl-CoA hydrolase, EC 3.1.2.1
   H2O + acetyl-coa => h+ + CoA + acetate  (cytosol)
   Genes: PAS_chr3_0253

14. aldehyde dehydrogenase (acetaldehyde, NAD), EC 1.2.1.3
   H2O + nad+ + acetaldehyde => 2 h+ + NADH + acetate  (cytosol)
   Genes: PAS_chr2-1_0453

15. alcohol dehydrogenase (ethanol), EC 1.1.1.1
   nad+ + ethanol <=> h+ + NADH + acetaldehyde  (cytosol)
   Genes: PAS_chr3_0006 or PAS_chr1-1_0357 or PAS_chr4_0576

16. L-Lactate dehydrogenase, mitochondrial, EC 1.1.2.3
   2 ferricytochrome c + l-lactate => 2 h+ + pyruvate + 2 ferrocytochrome c  (mitochondria)
   Genes: PAS_chr3_0674 or PAS_chr3_1021

17. pyruvate dehydrogenase (lipoamide), EC 1.2.4.1
   h+ + thiamine diphosphate + pyruvate => CO2 + 2-(alpha-hydroxyethyl)thiamine diphosphate  (mitochondria)
   Genes: PAS_chr1-1_0050 and PAS_chr1-1_0202 and PAS_chr1-4_0593 and PAS_chr2-2_0294 and PAS_chr1-4_0254

18. pyruvate dehydrogenase (lipoamide), EC 1.2.4.1
   2-(alpha-hydroxyethyl)thiamine diphosphate + lipoamide => h+ + thiamine diphosphate + [dihydrolipoyllysine-residue acetyltransferase] s-acetyldihydrolipoyllysine  (mitochondria)
   Genes: PAS_chr1-1_0050 and PAS_chr1-1_0202 and PAS_chr1-4_0593 and PAS_chr2-2_0294 and PAS_chr1-4_0254

19. pyruvate dehydrogenase (dihydrolipoamide) reversible, EC 2.3.1.12
   h+ + CoA + [dihydrolipoyllysine-residue acetyltransferase] s-acetyldihydrolipoyllysine => acetyl-coa + dihydrolipoamide  (mitochondria)
   Genes: PAS_chr1-1_0050 and PAS_chr1-1_0202 and PAS_chr1-4_0593 and PAS_chr2-2_0294 and PAS_chr1-4_0254

20. aldehyde dehydrogenase (acetylaldehyde, NAD), mitochondrial, EC 1.2.1.3
   H2O + nad+ + acetaldehyde => 2 h+ + NADH + acetate  (mitochondria)
   Genes: PAS_chr2-1_0506 or PAS_chr3_0987 or PAS_chr4_0043 or PAS_chr4_0470

21. D-lactate dehydrogenase, mitochondrial, EC 1.1.2.3
   2 ferricytochrome c + d-lactate => 2 h+ + pyruvate + 2 ferrocytochrome c  (mitochondria)
   Genes: PAS_chr3_0674 or PAS_chr3_1021 or PAS_chr4_0018

22. L-Lactate dehydrogenase, cytosolic/mitochondrial, EC 1.1.2.3
   2 ferricytochrome c [mitochondria] + l-lactate [cytosol] => 2 h+ [cytosol] + 2 ferrocytochrome c [mitochondria] + pyruvate [cytosol]
   Genes: PAS_chr4_0018 or PAS_chr4_0272

23. alcohol dehydrogenase, reverse rxn (acetaldehyde -> ethanol), mitochondrial, EC 1.1.1.1
   h+ + NADH + acetaldehyde => nad+ + ethanol  (mitochondria)
   Genes: PAS_chr2-1_0472

Genes: PAS_chr2-1_0767, PAS_chr2-1_0506, PAS_chr3_0987, PAS_chr4_0043, PAS_chr4_0470, PAS_chr1-1_0313, PAS_chr3_0253, PAS_chr3_0188, PAS_chr2-1_0453, PAS_chr3_0181, PAS_chr1-1_0050, PAS_chr1-1_0202, PAS_chr1-4_0593, PAS_chr2-2_0294, PAS_chr1-4_0254, PAS_chr3_0674, PAS_chr3_1021, PAS_chr3_0403, PAS_chr3_0006, PAS_chr1-1_0357, PAS_chr4_0576, PAS_chr4_0018, PAS_chr1-4_0421, PAS_chr1-1_0394, PAS_chr4_0272, PAS_chr2-1_0472

Subsystem: Pyruvate Metabolism